Fatty acid synthesis in Pseudomonas aeruginosa SJTD 1 (part 1 of 2)
Subsystem of AGORA2 Pseudomonas aeruginosa SJTD 1, a genome-scale metabolic model of Pseudomonas aeruginosa SJTD 1, version 2.01. It holds 144 reactions and 62 genes.
Reactions are grouped by the subsystem they have in other AGORA2 strains.

reaction | equation | compartment | EC | gene rule | PMID
3OAS2M3: 2-methylpropionyl-ACPmalonyl-[acyl-carrier-protein] C-acyltransferase (decarboxylating) | 2-methylpropionyl-ACP,isobutyryl-ACP + H+ + Malonyl-[acyl-carrier protein] → 4-methyl-3-oxo-pentanoyl-ACP + acyl carrier protein + CO2 | cytoplasm | 2.3.1.41 | (A214_RS23330 or A214_RS06820) and (A214_RS25235 or A214_RS24995) | -
3OAR4M5: 4-methyl-3-oxo-pentanoyl-ACPNADP+ oxidoreductase | 4-methyl-3-oxo-pentanoyl-ACP + H+ + NADPH ⇌ 4-methyl-3-hydroxy-pentanoyl-ACP + NADP+ | cytoplasm | 1.1.1.100 | A214_RS08805 or A214_RS23340 | -
3OAS3M4: 3-methylbutanoyl-ACPmalonyl-[acyl-carrier-protein] C-acyltransferase (decarboxylating) | 3-methylbutanoyl-ACP,isovaleryl-ACP + H+ + Malonyl-[acyl-carrier protein] → 5-methyl-3-oxo-hexanoyl-ACP + acyl carrier protein + CO2 | cytoplasm | 2.3.1.41 | (A214_RS06820 or A214_RS23330) and (A214_RS24995 or A214_RS25235) | -
3OAR5M6: 5-methyl-3-oxo-hexanoyl-ACPNADP+ oxidoreductase | 5-methyl-3-oxo-hexanoyl-ACP + H+ + NADPH ⇌ 5-methyl-3-hydroxy-hexanoyl-ACP + NADP+ | cytoplasm | 1.1.1.100 | A214_RS08805 or A214_RS23340 | -
3HAD5M6: 5-methyl-3-hydroxy-hexanoyl-ACP hydro-lyase | 5-methyl-3-hydroxy-hexanoyl-ACP → 5-methyl-trans-hex-2-enoyl-ACP + H2O | cytoplasm | 4.2.1.59 | - | -
EAR5M6x: 5-methyl-trans-hex-2-enoyl-ACPNAD+ oxidoreductase (A-specific) | 5-methyl-trans-hex-2-enoyl-ACP + H+ + NADH → 5-methyl-hexanoyl-ACP + NAD+ | cytoplasm | 1.3.1.9 | A214_RS17285 | -
3OAS5M6: 5-methyl-hexanoyl-ACPmalonyl-[acyl-carrier-protein] C-acyltransferase (decarboxylating) | 5-methyl-hexanoyl-ACP + H+ + Malonyl-[acyl-carrier protein] → 7-methyl-3-oxo-octanoyl-ACP + acyl carrier protein + CO2 | cytoplasm | 2.3.1.41 | (A214_RS06820 or A214_RS23330) and (A214_RS24995 or A214_RS25235) | -
3OAR7M8: 7-methyl-3-oxo-octanoyl-ACPNADP+ oxidoreductase | 7-methyl-3-oxo-octanoyl-ACP + H+ + NADPH ⇌ 7-methyl-3-hydroxy-octanoyl-ACP + NADP+ | cytoplasm | 1.1.1.100 | A214_RS08805 or A214_RS23340 | -
3HAD7M8: 7-methyl-3-hydroxy-octanoyl-ACP hydro-lyase | 7-methyl-3-hydroxy-octanoyl-ACP → 7-methyl-trans-oct-2-enoyl-ACP + H2O | cytoplasm | 4.2.1.59 | - | -
EAR7M8x: 7-methyl-trans-oct-2-enoyl-ACPNAD+ oxidoreductase (A-specific) | 7-methyl-trans-oct-2-enoyl-ACP + H+ + NADH → 7-methyl-octanoyl-ACP + NAD+ | cytoplasm | 1.3.1.9 | A214_RS17285 | -
3OAS7M8: 7-methyl-octanoyl-ACPmalonyl-[acyl-carrier-protein] C-acyltransferase (decarboxylating) | 7-methyl-octanoyl-ACP + H+ + Malonyl-[acyl-carrier protein] → 9-methyl-3-oxo-decanoyl-ACP + acyl carrier protein + CO2 | cytoplasm | 2.3.1.41 | (A214_RS23330 or A214_RS06820) and (A214_RS25235 or A214_RS24995) | -
3OAR9M10: 9-methyl-3-oxo-decanoyl-ACPNADP+ oxidoreductase | 9-methyl-3-oxo-decanoyl-ACP + H+ + NADPH ⇌ 9-methyl-3-hydroxy-decanoyl-ACP + NADP+ | cytoplasm | 1.1.1.100 | A214_RS23340 or A214_RS08805 | -
3HAD9M10: 9-methyl-3-hydroxy-decanoyl-ACP hydro-lyase | 9-methyl-3-hydroxy-decanoyl-ACP → 9-methyl-trans-dec-2-enoyl-ACP + H2O | cytoplasm | 4.2.1.59 | - | -
EAR9M10x: 9-methyl-trans-dec-2-enoyl-ACPNAD+ oxidoreductase (A-specific) | 9-methyl-trans-dec-2-enoyl-ACP + H+ + NADH → 9-methyl-decanoyl-ACP + NAD+ | cytoplasm | 1.3.1.9 | A214_RS17285 | -
3OAS9M10: 9-methyl-decanoyl-ACPmalonyl-[acyl-carrier-protein] C-acyltransferase (decarboxylating) | 9-methyl-decanoyl-ACP + H+ + Malonyl-[acyl-carrier protein] → 11-methyl-3-oxo-dodecanoyl-ACP + acyl carrier protein + CO2 | cytoplasm | 2.3.1.41 | (A214_RS24995 or A214_RS25235) and (A214_RS06820 or A214_RS23330) | -
3OAR11M12: 11-methyl-3-oxo-dodecanoyl-ACPNADP+ oxidoreductase | 11-methyl-3-oxo-dodecanoyl-ACP + H+ + NADPH ⇌ 11-methyl-3-hydroxy-dodecanoyl-ACP + NADP+ | cytoplasm | 1.1.1.100 | A214_RS08805 or A214_RS23340 | -
3HAD11M12: 11-methyl-3-hydroxy-dodecanoyl-ACP hydro-lyase | 11-methyl-3-hydroxy-dodecanoyl-ACP → 11-methyl-trans-dodec-2-enoyl-ACP + H2O | cytoplasm | 4.2.1.59 | - | -
EAR11M12x: 11-methyl-trans-dodec-2-enoyl-ACPNAD+ oxidoreductase (A-specific) | 11-methyl-trans-dodec-2-enoyl-ACP + H+ + NADH → 11-methyl-dodecanoyl-ACP + NAD+ | cytoplasm | 1.3.1.9 | A214_RS17285 | -
3OAS11M12: 11-methyl-dodecanoyl-ACPmalonyl-[acyl-carrier-protein] C-acyltransferase (decarboxylating) | 11-methyl-dodecanoyl-ACP + H+ + Malonyl-[acyl-carrier protein] → 13-methyl-3-oxo-tetra-decanoyl-ACP + acyl carrier protein + CO2 | cytoplasm | 2.3.1.41 | (A214_RS25235 or A214_RS24995) and (A214_RS23330 or A214_RS06820) | -
3OAR13M14: 13-methyl-3-oxo-tetra-decanoyl-ACPNADP+ oxidoreductase | 13-methyl-3-oxo-tetra-decanoyl-ACP + H+ + NADPH ⇌ 13-methyl-3-hydroxy-tetra-decanoyl-ACP + NADP+ | cytoplasm | 1.1.1.100 | A214_RS08805 or A214_RS23340 | -
3HAD13M14: 13-methyl-3-hydroxy-tetra-decanoyl-ACP hydro-lyase | 13-methyl-3-hydroxy-tetra-decanoyl-ACP → 13-methyl-trans-tetra-dec-2-enoyl-ACP + H2O | cytoplasm | 4.2.1.59 | - | -
EAR13M14x: 13-methyl-trans-tetra-dec-2-enoyl-ACPNAD+ oxidoreductase (A-specific) | 13-methyl-trans-tetra-dec-2-enoyl-ACP + H+ + NADH → 13-methyl-tetra-decanoyl-ACP + NAD+ | cytoplasm | 1.3.1.9 | A214_RS17285 | -
3OAS13M14: 13-methyl-tetra-decanoyl-ACPmalonyl-[acyl-carrier-protein] C-acyltransferase (decarboxylating) | 13-methyl-tetra-decanoyl-ACP + H+ + Malonyl-[acyl-carrier protein] → 15-methyl-3-oxo-hexa-decanoyl-ACP + acyl carrier protein + CO2 | cytoplasm | 2.3.1.41 | (A214_RS25235 or A214_RS24995) and (A214_RS23330 or A214_RS06820) | -
3OAR15M16: 15-methyl-3-oxo-hexa-decanoyl-ACPNADP+ oxidoreductase | 15-methyl-3-oxo-hexa-decanoyl-ACP + H+ + NADPH ⇌ 15-methyl-3-hydroxy-hexa-decanoyl-ACP + NADP+ | cytoplasm | 1.1.1.100 | A214_RS23340 or A214_RS08805 | -
3HAD15M16: 15-methyl-3-hydroxy-hexa-decanoyl-ACP hydro-lyase | 15-methyl-3-hydroxy-hexa-decanoyl-ACP → 15-methyl-trans-hexa-dec-2-enoyl-ACP + H2O | cytoplasm | 4.2.1.59 | - | -
EAR15M16x: 15-methyl-trans-hexa-dec-2-enoyl-ACPNAD+ oxidoreductase (A-specific) | 15-methyl-trans-hexa-dec-2-enoyl-ACP + H+ + NADH → 15-methyl-hexa-decanoyl-ACP + NAD+ | cytoplasm | 1.3.1.9 | A214_RS17285 | -
3OAS4M3O6: 4-methyl-3-oxo-hexanoyl-ACPmalonyl-[acyl-carrier-protein] C-acyltransferase (decarboxylating) | 2-methylbutanoyl-ACP,2-methylbutyryl-ACP + H+ + Malonyl-[acyl-carrier protein] → 4-methyl-3-oxo-hexanoyl-ACP + acyl carrier protein + CO2 | cytoplasm | 2.3.1.41 | (A214_RS23330 or A214_RS06820) and (A214_RS25235 or A214_RS24995) | -
3OAR4M6: 4-methyl-3-oxo-hexanoyl-ACPNADP+ oxidoreductase | 4-methyl-3-oxo-hexanoyl-ACP + H+ + NADPH ⇌ 4-methyl-3-hydroxy-hexanoyl-ACP + NADP+ | cytoplasm | 1.1.1.100 | A214_RS08805 or A214_RS23340 | -
3HAD4M6: 4-methyl-3-hydroxy-hexanoyl-ACP hydro-lyase | 4-methyl-3-hydroxy-hexanoyl-ACP → 4-methyl-trans-hex-2-enoyl-ACP + H2O | cytoplasm | 4.2.1.59 | - | -
EAR4M6x: 4-methyl-trans-hex-2-enoyl-ACPNAD+ oxidoreductase (A-specific) | 4-methyl-trans-hex-2-enoyl-ACP + H+ + NADH → 4-methyl-hexanoyl-ACP + NAD+ | cytoplasm | 1.3.1.9 | A214_RS17285 | -
3OAS4M6: 4-methyl-hexanoyl-ACPmalonyl-[acyl-carrier-protein] C-acyltransferase (decarboxylating) | 4-methyl-hexanoyl-ACP + H+ + Malonyl-[acyl-carrier protein] → 6-methyl-3-oxo-octanoyl-ACP + acyl carrier protein + CO2 | cytoplasm | 2.3.1.41 | (A214_RS25235 or A214_RS24995) and (A214_RS23330 or A214_RS06820) | -
3OAR6M8: 6-methyl-3-oxo-octanoyl-ACPNADP+ oxidoreductase | 6-methyl-3-oxo-octanoyl-ACP + H+ + NADPH ⇌ 6-methyl-3-hydroxy-octanoyl-ACP + NADP+ | cytoplasm | 1.1.1.100 | A214_RS08805 or A214_RS23340 | -
3HAD6M8: 6-methyl-3-hydroxy-octanoyl-ACP hydro-lyase | 6-methyl-3-hydroxy-octanoyl-ACP → 6-methyl-trans-oct-2-enoyl-ACP + H2O | cytoplasm | 4.2.1.59 | - | -
EAR6M8x: 6-methyl-trans-oct-2-enoyl-ACPNAD+ oxidoreductase (A-specific) | 6-methyl-trans-oct-2-enoyl-ACP + H+ + NADH → 6-methyl-octanoyl-ACP + NAD+ | cytoplasm | 1.3.1.9 | A214_RS17285 | -
3OAS6M8: 6-methyl-octanoyl-ACPmalonyl-[acyl-carrier-protein] C-acyltransferase (decarboxylating) | 6-methyl-octanoyl-ACP + H+ + Malonyl-[acyl-carrier protein] → 8-methyl-3-oxo-decanoyl-ACP + acyl carrier protein + CO2 | cytoplasm | 2.3.1.41 | (A214_RS25235 or A214_RS24995) and (A214_RS06820 or A214_RS23330) | -
3OAR8M10: 8-methyl-3-oxo-decanoyl-ACPNADP+ oxidoreductase | 8-methyl-3-oxo-decanoyl-ACP + H+ + NADPH ⇌ 8-methyl-3-hydroxy-decanoyl-ACP + NADP+ | cytoplasm | 1.1.1.100 | A214_RS23340 or A214_RS08805 | -
3HAD8M10: 8-methyl-3-hydroxy-decanoyl-ACP hydro-lyase | 8-methyl-3-hydroxy-decanoyl-ACP → 8-methyl-trans-dec-2-enoyl-ACP + H2O | cytoplasm | 4.2.1.59 | - | -
EAR8M10x: 8-methyl-trans-dec-2-enoyl-ACPNAD+ oxidoreductase (A-specific) | 8-methyl-trans-dec-2-enoyl-ACP + H+ + NADH → 8-methyl-decanoyl-ACP + NAD+ | cytoplasm | 1.3.1.9 | A214_RS17285 | -
3OAS8M10: 8-methyl-decanoyl-ACPmalonyl-[acyl-carrier-protein] C-acyltransferase (decarboxylating) | 8-methyl-decanoyl-ACP + H+ + Malonyl-[acyl-carrier protein] → 10-methyl-3-oxo-dodecanoyl-ACP + acyl carrier protein + CO2 | cytoplasm | 2.3.1.41 | (A214_RS25235 or A214_RS24995) and (A214_RS06820 or A214_RS23330) | -
3OAR10M12: 10-methyl-3-oxo-dodecanoyl-ACPNADP+ oxidoreductase | 10-methyl-3-oxo-dodecanoyl-ACP + H+ + NADPH ⇌ 10-methyl-3-hydroxy-dodecanoyl-ACP + NADP+ | cytoplasm | 1.1.1.100 | A214_RS08805 or A214_RS23340 | -
3HAD10M12: 10-methyl-3-hydroxy-dodecanoyl-ACP hydro-lyase | 10-methyl-3-hydroxy-dodecanoyl-ACP → 10-methyl-trans-dodec-2-enoyl-ACP + H2O | cytoplasm | 4.2.1.59 | - | -
EAR10M12x: 10-methyl-trans-dodec-2-enoyl-ACPNAD+ oxidoreductase (A-specific) | 10-methyl-trans-dodec-2-enoyl-ACP + H+ + NADH → 10-methyl-dodecanoyl-ACP + NAD+ | cytoplasm | 1.3.1.9 | A214_RS17285 | -
3OAS10M12: 10-methyl-dodecanoyl-ACPmalonyl-[acyl-carrier-protein] C-acyltransferase (decarboxylating) | 10-methyl-dodecanoyl-ACP + H+ + Malonyl-[acyl-carrier protein] → 12-methyl-3-oxo-tetra-decanoyl-ACP + acyl carrier protein + CO2 | cytoplasm | 2.3.1.41 | (A214_RS24995 or A214_RS25235) and (A214_RS06820 or A214_RS23330) | -
3OAR12M14: 12-methyl-3-oxo-tetra-decanoyl-ACPNADP+ oxidoreductase | 12-methyl-3-oxo-tetra-decanoyl-ACP + H+ + NADPH ⇌ 12-methyl-3-hydroxy-tetra-decanoyl-ACP + NADP+ | cytoplasm | 1.1.1.100 | A214_RS08805 or A214_RS23340 | -
3HAD12M14: 12-methyl-3-hydroxy-tetra-decanoyl-ACP hydro-lyase | 12-methyl-3-hydroxy-tetra-decanoyl-ACP → 12-methyl-trans-tetra-dec-2-enoyl-ACP + H2O | cytoplasm | 4.2.1.59 | - | -
EAR12M14x: 12-methyl-trans-tetra-dec-2-enoyl-ACPNAD+ oxidoreductase (A-specific) | 12-methyl-trans-tetra-dec-2-enoyl-ACP + H+ + NADH → 12-methyl-tetra-decanoyl-ACP + NAD+ | cytoplasm | 1.3.1.9 | A214_RS17285 | -
3OAS12M14: 12-methyl-tetra-decanoyl-ACPmalonyl-[acyl-carrier-protein] C-acyltransferase (decarboxylating) | 12-methyl-tetra-decanoyl-ACP + H+ + Malonyl-[acyl-carrier protein] → 14-methyl-3-oxo-hexa-decanoyl-ACP + acyl carrier protein + CO2 | cytoplasm | 2.3.1.41 | (A214_RS23330 or A214_RS06820) and (A214_RS25235 or A214_RS24995) | -
3OAR14M16: 14-methyl-3-oxo-hexa-decanoyl-ACPNADP+ oxidoreductase | 14-methyl-3-oxo-hexa-decanoyl-ACP + H+ + NADPH ⇌ 14-methyl-3-hydroxy-hexa-decanoyl-ACP + NADP+ | cytoplasm | 1.1.1.100 | A214_RS08805 or A214_RS23340 | -
3HAD14M16: 14-methyl-3-hydroxy-hexa-decanoyl-ACP hydro-lyase | 14-methyl-3-hydroxy-hexa-decanoyl-ACP → 14-methyl-trans-hexa-dec-2-enoyl-ACP + H2O | cytoplasm | 4.2.1.59 | - | -
EAR14M16x: 14-methyl-trans-hexa-dec-2-enoyl-ACPNAD+ oxidoreductase (A-specific) | 14-methyl-trans-hexa-dec-2-enoyl-ACP + H+ + NADH → 14-methyl-hexa-decanoyl-ACP + NAD+ | cytoplasm | 1.3.1.9 | A214_RS17285 | -
ACOAD2fi: acyl-CoA dehydrogeanse (hexanoyl-CoA), irreversible | FAD + Hexanoyl-CoA (n-C6:0CoA) → FADH2 + trans-Hex-2-enoyl-CoA | cytoplasm | - | A214_RS19490 | -
EAR10M11x: 10-methyl-trans-undec-2-enoyl-ACPNAD+ oxidoreductase (A-specific) | 10-methyl-trans-undec-2-enoyl-ACP + H+ + NADH → 10-methyl-undecanoyl-ACP + NAD+ | cytoplasm | 1.3.1.9 | A214_RS17285 | -
3OAS10M11: 10-methyl-undecanoyl-ACPmalonyl-[acyl-carrier-protein] C-acyltransferase (decarboxylating) | 10-methyl-undecanoyl-ACP + H+ + Malonyl-[acyl-carrier protein] → 12-methyl-3-oxo-tridecanoyl-ACP + acyl carrier protein + CO2 | cytoplasm | 2.3.1.41 | (A214_RS23330 or A214_RS06820) and (A214_RS24995 or A214_RS25235) | -
3OAR12M13: 12-methyl-3-oxo-tridecanoyl-ACPNADP+ oxidoreductase | 12-methyl-3-oxo-tridecanoyl-ACP + H+ + NADPH ⇌ 12-methyl-3-hydroxy-tridecanoyl-ACP + NADP+ | cytoplasm | 1.1.1.100 | A214_RS23340 or A214_RS08805 | -
EAR12M13x: 12-methyl-trans-tridec-2-enoyl-ACPNAD+ oxidoreductase (A-specific) | 12-methyl-trans-tridec-2-enoyl-ACP + H+ + NADH → 12-methyl-tridecanoyl-ACP + NAD+ | cytoplasm | 1.3.1.9 | A214_RS17285 | -
3OAS12M13: 12-methyl-tridecanoyl-ACPmalonyl-[acyl-carrier-protein] C-acyltransferase (decarboxylating) | 12-methyl-tridecanoyl-ACP + H+ + Malonyl-[acyl-carrier protein] → 14-methyl-3-oxo-pentadecanoyl-ACP + acyl carrier protein + CO2 | cytoplasm | 2.3.1.41 | (A214_RS23330 or A214_RS06820) and (A214_RS24995 or A214_RS25235) | -
3OAR14M15: 14-methyl-3-oxo-pentadecanoyl-ACPNADP+ oxidoreductase | 14-methyl-3-oxo-pentadecanoyl-ACP + H+ + NADPH ⇌ 14-methyl-3-hydroxy-pentadecanoyl-ACP + NADP+ | cytoplasm | 1.1.1.100 | A214_RS08805 or A214_RS23340 | -
EAR14M15x: 14-methyl-trans-pentadec-2-enoyl-ACPNAD+ oxidoreductase (A-specific) | 14-methyl-trans-pentadec-2-enoyl-ACP + H+ + NADH → 14-methyl-pentadecanoyl-ACP + NAD+ | cytoplasm | 1.3.1.9 | A214_RS17285 | -
EAR160x: enoyl-[acyl-carrier-protein] reductase (NADH) (n-C16:0) | H+ + NADH + trans-Hexadec-2-enoyl-[acyl-carrier protein] → NAD+ + Palmitoyl-ACP (n-C16:0ACP) | cytoplasm | 1.3.1.9 | A214_RS17285 | -
3OAS180: 3-oxoacyl-[acyl-carrier-protein] synthase (n-C18:0) | H+ + Malonyl-[acyl-carrier protein] + Palmitoyl-ACP (n-C16:0ACP) → 3-Oxooctadecanoyl-[acyl-carrier protein] + acyl carrier protein + CO2 | cytoplasm | 2.3.1.41 | (A214_RS06820 or A214_RS23330) and (A214_RS25235 or A214_RS24995) | -
3OAR180: 3-oxoacyl-[acyl-carrier-protein] reductase (n-C18:0) | 3-Oxooctadecanoyl-[acyl-carrier protein] + H+ + NADPH ⇌ (R)-3-Hydroxyoctadecanoyl-[acyl-carrier protein] + NADP+ | cytoplasm | 1.1.1.100 | A214_RS23340 or A214_RS08805 | -
3HAD180: 3-hydroxyacyl-[acyl-carrier-protein] dehydratase (n-C18:0) | (R)-3-Hydroxyoctadecanoyl-[acyl-carrier protein] → H2O + trans-octadec-2-enoyl-[acyl-carrier protein] | cytoplasm | 4.2.1.59 | - | -
EAR180x: enoyl-[acyl-carrier-protein] reductase (NADH) (n-C18:0) | H+ + NADH + trans-octadec-2-enoyl-[acyl-carrier protein] → NAD+ + Octadecanoyl-ACP (n-C18:0ACP) | cytoplasm | 1.3.1.9 | A214_RS17285 | -
EAR4M5x: 4-methyl-trans-pent-2-enoyl-ACPNAD+ oxidoreductase (A-specific) | 4-methyl-trans-pent-2-enoyl-ACP + H+ + NADH → 4-methyl-pentanoyl-ACP + NAD+ | cytoplasm | 1.3.1.9 | A214_RS17285 | -
3OAS4M5: 4-methyl-pentanoyl-ACPmalonyl-[acyl-carrier-protein] C-acyltransferase (decarboxylating) | 4-methyl-pentanoyl-ACP + H+ + Malonyl-[acyl-carrier protein] → 6-methyl-3-oxo-heptanoyl-ACP + acyl carrier protein + CO2 | cytoplasm | 2.3.1.41 | (A214_RS24995 or A214_RS25235) and (A214_RS23330 or A214_RS06820) | -
3OAR6M7: 6-methyl-3-oxo-heptanoyl-ACPNADP+ oxidoreductase | 6-methyl-3-oxo-heptanoyl-ACP + H+ + NADPH ⇌ 6-methyl-3-hydroxy-heptanoyl-ACP + NADP+ | cytoplasm | 1.1.1.100 | A214_RS08805 or A214_RS23340 | -
EAR6M7x: 6-methyl-trans-hept-2-enoyl-ACPNAD+ oxidoreductase (A-specific) | 6-methyl-trans-hept-2-enoyl-ACP + H+ + NADH → 6-methyl-heptanoyl-ACP + NAD+ | cytoplasm | 1.3.1.9 | A214_RS17285 | -
3OAS6M7: 6-methyl-heptanoyl-ACPmalonyl-[acyl-carrier-protein] C-acyltransferase (decarboxylating) | 6-methyl-heptanoyl-ACP + H+ + Malonyl-[acyl-carrier protein] → 8-methyl-3-oxo-nonanoyl-ACP + acyl carrier protein + CO2 | cytoplasm | 2.3.1.41 | (A214_RS25235 or A214_RS24995) and (A214_RS06820 or A214_RS23330) | -
3OAR8M9: 8-methyl-3-oxo-nonanoyl-ACPNADP+ oxidoreductase | 8-methyl-3-oxo-nonanoyl-ACP + H+ + NADPH ⇌ 8-methyl-3-hydroxy-nonanoyl-ACP + NADP+ | cytoplasm | 1.1.1.100 | A214_RS08805 or A214_RS23340 | -
EAR8M9x: 8-methyl-trans-non-2-enoyl-ACPNAD+ oxidoreductase (A-specific) | 8-methyl-trans-non-2-enoyl-ACP + H+ + NADH → 8-methyl-nonanoyl-ACP + NAD+ | cytoplasm | 1.3.1.9 | A214_RS17285 | -
3OAS8M9: 8-methyl-nonanoyl-ACPmalonyl-[acyl-carrier-protein] C-acyltransferase (decarboxylating) | 8-methyl-nonanoyl-ACP + H+ + Malonyl-[acyl-carrier protein] → 10-methyl-3-oxo-undecanoyl-ACP + acyl carrier protein + CO2 | cytoplasm | 2.3.1.41 | (A214_RS23330 or A214_RS06820) and (A214_RS24995 or A214_RS25235) | -
3OAR10M11: 10-methyl-3-oxo-undecanoyl-ACPNADP+ oxidoreductase | 10-methyl-3-oxo-undecanoyl-ACP + H+ + NADPH ⇌ 10-methyl-3-hydroxy-undecanoyl-ACP + NADP+ | cytoplasm | 1.1.1.100 | A214_RS23340 or A214_RS08805 | -
ECOAH12: 3-hydroxyacyl-CoA dehydratase (3-hydroxyisobutyryl-CoA) | 2-Methylprop-2-enoyl-CoA + H2O → (S)-3-Hydroxyisobutyryl-CoA | cytoplasm | 4.2.1.17 | A214_RS11900 or A214_RS25735 or A214_RS22695 or A214_RS11285 or WP_017149251.1 or A214_RS22250 or A214_RS06745 or WP_003087972.1 or WP_003114421.1 or WP_003124891.1 or WP_003104155.1 or A214_RS07815 or WP_016562186.1 or WP_003116159.1 or WP_003119850.1 or WP_003114169.1 or A214_RS14450 or A214_RS23580 or WP_003086719.1 or WP_003101155.1 or WP_003086299.1 or WP_003087759.1 or WP_003085498.1 | -
ECOAH9: 2-Methylprop-2-enoyl-CoA (2-Methylbut-2-enoyl-CoA) | 2-methylcrotonoyl-CoA(4-) + H2O ⇌ (2S,3S)-3-hydroxy-2-methylbutanoyl-CoA(4-) | cytoplasm | 4.2.1.17 | A214_RS22695 or A214_RS25735 or A214_RS11285 or A214_RS06745 or A214_RS22250 or WP_017149251.1 or WP_003124891.1 or WP_003104155.1 or WP_003087972.1 or WP_003114421.1 or A214_RS07815 or WP_016562186.1 or A214_RS14450 or WP_003116159.1 or WP_003119850.1 or WP_003114169.1 or WP_003086719.1 or A214_RS23580 or WP_003101155.1 or WP_003085498.1 or WP_003086299.1 or WP_003087759.1 or A214_RS11900 or A214_RS16890 | -
HACD9: 3-hydroxyacyl-CoA dehydrogenase (2-Methylacetoacetyl-CoA) | (2S,3S)-3-hydroxy-2-methylbutanoyl-CoA(4-) + NAD+ ⇌ 2-methylacetoacetyl-CoA(4-) + H+ + NADH | cytoplasm | 1.1.1.35 | ((A214_RS11900 or A214_RS16890) and (A214_RS06745 or A214_RS16890 or WP_014603074.1 or A214_RS23580 or WP_003102518.1 or A214_RS05715 or WP_017148665.1 or A214_RS21075 or A214_RS16330 or WP_017148926.1 or WP_017148381.1)) or WP_017148926.1 or WP_017148381.1 or A214_RS21075 or A214_RS16330 or A214_RS05715 or WP_017148665.1 or A214_RS16890 or WP_014603074.1 or A214_RS06745 or WP_003102518.1 or A214_RS23580 | -
FACOAL140i: Fatty-Acid- Coenzyme A Ligase (Tetradecanoate) | ATP + CoA + tetradecanoate (n-C14:0) → AMP + Diphosphate + Tetradecanoyl-CoA (n-C14:0CoA) | cytoplasm | 6.2.1.3 | WP_003103012.1 or A214_RS25065 or WP_003091644.1 or WP_017149226.1 or A214_RS21090 or A214_RS25060 or A214_RS20430 or A214_RS20285 or A214_RS16275 or A214_RS22960 or A214_RS27830 | -
ACOAD6f: acyl-CoA dehydrogenase (tetradecanoyl-CoA) | FAD + Tetradecanoyl-CoA (n-C14:0CoA) ⇌ FADH2 + trans-Tetradec-2-enoyl-CoA | cytoplasm | 1.3.3.6, 1.3.8.7, 1.3.8.8 | A214_RS19490 | -
ACOAD6rev: acyl-CoA dehydrogenase (tetradecanoyl-CoA), reversed | H+ + NADH + trans-Tetradec-2-enoyl-CoA → NAD+ + Tetradecanoyl-CoA (n-C14:0CoA) | cytoplasm | 1.3.8.7, 1.3.8.8 | A214_RS15855 or A214_RS22515 or A214_RS19920 or A214_RS21305 or A214_RS18345 | -
ECOAH6: 3-hydroxyacyl-CoA dehydratase (3-hydroxytetradecanoyl-CoA) | (S)-3-Hydroxytetradecanoyl-CoA ⇌ H2O + trans-Tetradec-2-enoyl-CoA | cytoplasm | 4.2.1.17 | WP_003114169.1 or WP_003116159.1 or WP_003119850.1 or A214_RS14450 or A214_RS23580 or WP_003086719.1 or WP_003101155.1 or WP_003087759.1 or WP_003086299.1 or WP_003085498.1 or A214_RS11285 or A214_RS25735 or A214_RS22695 or A214_RS22250 or WP_017149251.1 or A214_RS06745 or WP_003087972.1 or WP_003114421.1 or WP_003104155.1 or WP_003124891.1 or WP_016562186.1 or A214_RS07815 | -
FACOAL160i: C160 Fatty Acid Activation | ATP + CoA + Hexadecanoate (n-C16:0) → AMP + Palmitoyl-CoA (n-C16:0CoA) + Diphosphate | cytoplasm | 6.2.1.3 | A214_RS16275 or A214_RS22960 or A214_RS27830 or WP_003103012.1 or WP_017149226.1 or A214_RS25065 or WP_003091644.1 or A214_RS25060 or A214_RS21090 or A214_RS20285 or A214_RS20430 | -